A KEGG organism pathway
Organism: Klebsiella aerogenes KCTC 2190 (Prokaryotes > Bacteria > Enterobacteria > Klebsiella) (part 6 of 11)
Genes are placed on KEGG's reference pathway by orthology. The organism may not use every step.

[Reaction sequence 80]
2. O-Acetyl-L-serine + Hydrogen sulfide <=> L-Cysteine. O-Acetyl-L-serine + Hydrogen sulfide <=> L-Cysteine + Acetate (R00897, EC 2.5.1.47). Catalysed by cysteine synthase: EAE_00360, EAE_12820.

[Reaction sequence 81 (genes listed for only part of it)]
1. Dimethylallyl diphosphate + Isopentenyl diphosphate <=> Geranyl diphosphate. Dimethylallyl diphosphate + Isopentenyl diphosphate <=> Diphosphate + Geranyl diphosphate (R01658, EC 2.5.1.1). Catalysed by farnesyl diphosphate synthase: EAE_12575.
2. Geranyl diphosphate + Isopentenyl diphosphate <=> trans,trans-Farnesyl diphosphate. Geranyl diphosphate + Isopentenyl diphosphate <=> Diphosphate + trans,trans-Farnesyl diphosphate (R02003, EC 2.5.1.10). Catalysed by farnesyl diphosphate synthase: EAE_12575.
3. trans,trans-Farnesyl diphosphate + Isopentenyl diphosphate <=> Geranylgeranyl diphosphate. Reaction R02061. No gene is listed for this step.

[Reaction sequence 82]
1. L-Arginine <=> L-Ornithine. L-Arginine + H2O <=> L-Ornithine + Urea (R00551, EC 3.5.3.1). Catalysed by arginase: EAE_19625.
2. L-Ornithine <=> Putrescine. L-Ornithine <=> Putrescine + CO2 (R00670, EC 4.1.1.17). Catalysed by ornithine decarboxylase: EAE_02485, EAE_03215.

[Reaction sequence 83]
1. L-Glutamate <=> gamma-L-Glutamyl-L-cysteine. ATP + L-Glutamate + L-Cysteine <=> ADP + Orthophosphate + gamma-L-Glutamyl-L-cysteine (R00894, EC 6.3.2.2). Catalysed by glutamate---cysteine ligase: EAE_01480; glutamate---cysteine ligase / carboxylate-amine ligase: EAE_13505.
2. gamma-L-Glutamyl-L-cysteine <=> Glutathione. ATP + gamma-L-Glutamyl-L-cysteine + Glycine <=> ADP + Orthophosphate + Glutathione (R00497, EC 6.3.2.3). Catalysed by glutathione synthase: EAE_03115.

[Reaction sequence 84]
1. Acetyl-CoA <=> Acetyl phosphate. Acetyl-CoA + Orthophosphate <=> CoA + Acetyl phosphate (R00230, EC 2.3.1.8). Catalysed by phosphate acetyltransferase: EAE_24475; putative phosphotransacetylase: EAE_10055.
2. Acetyl phosphate <=> Acetate. ATP + Acetate <=> ADP + Acetyl phosphate (R00315, EC 2.7.2.1). Catalysed by acetate kinase: EAE_24470.

[Reaction sequence 85]
1. Starch <=> D-Glucose 1-phosphate. Starch + Orthophosphate <=> Amylose + D-Glucose 1-phosphate (R02111, EC 2.4.1.1). Catalysed by glycogen phosphorylase: EAE_05345, EAE_05375; 4-alpha-glucanotransferase: malQ (EAE_05340); glycogen debranching enzyme: EAE_05390.
2. D-Glucose 1-phosphate <=> D-Glucose 6-phosphate (R08639, EC 5.4.2.2). Catalysed by phosphoglucomutase: EAE_14060.

[Reaction sequence 86]
1. L-Proline <=> (S)-1-Pyrroline-5-carboxylate. L-Proline + Quinone <=> (S)-1-Pyrroline-5-carboxylate + Hydroquinone (R01253, EC 1.5.5.2). Catalysed by RHH-type transcriptional regulator, proline utilization regulon repressor / proline dehydrogenase / delta 1-pyrroline-5-carboxylate dehydrogenase: putA (EAE_16050).
2. (S)-1-Pyrroline-5-carboxylate <=> L-Glutamate 5-semialdehyde. L-Glutamate 5-semialdehyde <=> (S)-1-Pyrroline-5-carboxylate + H2O (R03314). Non-enzymatic.
3. L-Glutamate 5-semialdehyde <=> L-Glutamate. L-Glutamate 5-semialdehyde + NADP+ + H2O <=> L-Glutamate + NADPH + H+ (R13148, EC 1.2.1.88). Catalysed by RHH-type transcriptional regulator, proline utilization regulon repressor / proline dehydrogenase / delta 1-pyrroline-5-carboxylate dehydrogenase: putA.

[Reaction sequence 87]
1. UDP-N-acetyl-alpha-D-glucosamine <=> UDP-N-acetyl-D-mannosamine (R00420, EC 5.1.3.14). Catalysed by UDP-N-acetylglucosamine 2-epimerase (non-hydrolysing): EAE_07805, EAE_23415.
2. UDP-N-acetyl-D-mannosamine <=> UDP-N-acetyl-D-mannosaminouronate. UDP-N-acetyl-D-mannosamine + 2 NAD+ + H2O <=> UDP-N-acetyl-D-mannosaminouronate + 2 NADH + 2 H+ (R03317, EC 1.1.1.336). Catalysed by UDP-N-acetyl-D-mannosaminuronic acid dehydrogenase: wecC (EAE_07810).

[Reaction sequence 88 (genes listed for only part of it)]
1. Acetyl-CoA <=> Pyruvate. Reaction R01196 (EAE_20590), as in the alternative to steps 1-3 of reaction sequence 65. Alternatively: Reaction R10866 (EAE_20590), as in the alternative to steps 1-3 of reaction sequence 65.
2. Pyruvate <=> Phosphoenolpyruvate. ATP + Pyruvate + H2O <=> AMP + Phosphoenolpyruvate + Orthophosphate (R00199, EC 2.7.9.2). Catalysed by pyruvate, water dikinase: EAE_17080.
3. Phosphoenolpyruvate <=> Oxaloacetate. Orthophosphate + Oxaloacetate <=> H2O + Phosphoenolpyruvate + CO2 (R00345, EC 4.1.1.31). Catalysed by phosphoenolpyruvate carboxylase: EAE_07635.
4. Oxaloacetate <=> (S)-Malate. Reaction R00342 (EAE_04590), as in step 10 of reaction sequence 4.
5. (S)-Malate <=> Fumarate. Reaction R01082 (EAE_17170, EAE_18045, EAE_18205, fumC), as in step 9 of reaction sequence 4.
6. Fumarate <=> Succinate. Reaction R02164 (sdhA, sdhB, sdhC, sdhD, EAE_09240, EAE_09235, EAE_09230, EAE_09225), as in step 8 of reaction sequence 4. Alternatively: Succinate + NAD+ <=> Fumarate + NADH + H+ (R00402, EC 1.3.1.6). Catalysed by fumarate reductase (NADH): EAE_18220.
7. Succinate <=> Succinyl-CoA. Reaction R00405 (EAE_14185, sucC), as in step 7 of reaction sequence 4.
8. Succinyl-CoA <=> 2-Oxoglutarate. Reaction R01197. No gene is listed for this step.
9. 2-Oxoglutarate <=> Isocitrate. Reaction R00267 (EAE_16590), as in step 3 of reaction sequence 4.
10. Isocitrate <=> cis-Aconitate. Reaction R01900 (EAE_10895, EAE_21330, EAE_11410), as in step 2 of reaction sequence 4.
11. cis-Aconitate <=> Citrate. Reaction R01325 (EAE_10895, EAE_21330, EAE_11410), as in step 2 of reaction sequence 4.
12. Citrate <=> (3S)-Citryl-CoA. Reaction R01322. No gene is listed for this step.
13. (3S)-Citryl-CoA <=> Oxaloacetate + Acetyl-CoA. Reaction R00354. No gene is listed for this step.

[Reaction sequence 89 (genes listed for only part of it)]
1. CO2 + D-Ribulose 1,5-bisphosphate <=> 3-Phospho-D-glycerate. Reaction R00024. No gene is listed for this step.
2. 3-Phospho-D-glycerate <=> 3-Phospho-D-glyceroyl phosphate. Reaction R01512 (pgk), as in step 7 of reaction sequence 12.
3. 3-Phospho-D-glyceroyl phosphate <=> D-Glyceraldehyde 3-phosphate. Reaction R01061 (EAE_20370, gapA), as in step 6 of reaction sequence 12.
4. D-Glyceraldehyde 3-phosphate <=> Glycerone phosphate. Reaction R01015 (tpiA), as in step 5 of reaction sequence 12.
5. D-Glyceraldehyde 3-phosphate + Glycerone phosphate <=> D-Fructose 1,6-bisphosphate. Reaction R01068 (EAE_02960, EAE_23670), as in step 4 of reaction sequence 12.
6. D-Fructose 1,6-bisphosphate <=> D-Fructose 6-phosphate. Reaction R00762 (glpX, EAE_09580), as in step 8 of reaction sequence 23.
7. D-Fructose 6-phosphate + D-Glyceraldehyde 3-phosphate <=> D-Erythrose 4-phosphate + D-Xylulose 5-phosphate. Reaction R01067 (EAE_00465, EAE_02975, EAE_13590, EAE_13595), as in step 8 of reaction sequence 6.
8. D-Erythrose 4-phosphate + Glycerone phosphate <=> Sedoheptulose 1,7-bisphosphate. Sedoheptulose 1,7-bisphosphate <=> Glycerone phosphate + D-Erythrose 4-phosphate (R01829, EC 4.1.2.13). Catalysed by fructose-bisphosphate aldolase, class II: EAE_02960; fructose-bisphosphate aldolase, class I: EAE_23670.
9. From the product of step 7: D-Erythrose 4-phosphate + D-Fructose 6-phosphate <=> Sedoheptulose 7-phosphate + D-Glyceraldehyde 3-phosphate. Reaction R08575 (EAE_00460, EAE_10710), as in step 7 of reaction sequence 6.
10. From the product of step 8: Sedoheptulose 1,7-bisphosphate <=> Sedoheptulose 7-phosphate. Reaction R01845. No gene is listed for this step.
11. Sedoheptulose 7-phosphate + D-Glyceraldehyde 3-phosphate <=> D-Ribose 5-phosphate + D-Xylulose 5-phosphate. Reaction R01641 (EAE_00465, EAE_02975, EAE_13590, EAE_13595), as in step 6 of reaction sequence 6.
12. D-Ribose 5-phosphate <=> D-Ribulose 5-phosphate. Reaction R01056 (EAE_02935), as in step 5 of reaction sequence 6.
13. From the product of step 11: D-Xylulose 5-phosphate <=> D-Ribulose 5-phosphate. Reaction R01529 (EAE_05145), as in step 4 of reaction sequence 6.
14. D-Ribulose 5-phosphate <=> D-Ribulose 1,5-bisphosphate. ATP + D-Ribulose 5-phosphate <=> ADP + D-Ribulose 1,5-bisphosphate (R01523, EC 2.7.1.19). Catalysed by phosphoribulokinase: EAE_05065.

[Reaction sequence 90 (genes listed for only part of it)]
1. Cob(II)yrinate a,c diamide <=> Adenosyl cobyrinate a,c diamide. 2 ATP + 2 Cob(II)yrinate a,c diamide + [Reduced NADPH---hemoprotein reductase] <=> 2 Triphosphate + 2 Adenosyl cobyrinate a,c diamide + [Oxidized NADPH---hemoprotein reductase] (R12184, EC 2.5.1.17). Catalysed by cob(I)alamin adenosyltransferase: EAE_21370.
2. Adenosyl cobyrinate a,c diamide <=> Adenosyl cobyrinate hexaamide. Reaction R05225. No gene is listed for this step.
3. Adenosyl cobyrinate hexaamide <=> Adenosyl cobinamide. Reaction R07302. No gene is listed for this step.
4. Adenosyl cobinamide <=> Adenosyl cobinamide phosphate. Adenosyl cobinamide + ATP <=> Adenosyl cobinamide phosphate + ADP (R05221, EC 2.7.1.156). Catalysed by adenosylcobinamide kinase / adenosylcobinamide-phosphate guanylyltransferase: cobU (EAE_23305). Alternatively: Adenosyl cobinamide + GTP <=> Adenosyl cobinamide phosphate + GDP (R06558, EC 2.7.1.156). Catalysed by adenosylcobinamide kinase / adenosylcobinamide-phosphate guanylyltransferase: cobU.
5. Adenosyl cobinamide phosphate <=> Adenosine-GDP-cobinamide. Adenosyl cobinamide phosphate + GTP <=> Adenosine-GDP-cobinamide + Diphosphate (R05222, EC 2.7.7.62). Catalysed by adenosylcobinamide kinase / adenosylcobinamide-phosphate guanylyltransferase: cobU.
6. New starting compound: Dimethylbenzimidazole <=> N1-(5-Phospho-alpha-D-ribosyl)-5,6-dimethylbenzimidazole. Nicotinate D-ribonucleotide + Dimethylbenzimidazole <=> Nicotinate + N1-(5-Phospho-alpha-D-ribosyl)-5,6-dimethylbenzimidazole + H+ (R04148, EC 2.4.2.21). Catalysed by nicotinate-nucleotide--dimethylbenzimidazole phosphoribosyltransferase: cobT (EAE_23295).
7. N1-(5-Phospho-alpha-D-ribosyl)-5,6-dimethylbenzimidazole <=> alpha-Ribazole. N1-(5-Phospho-alpha-D-ribosyl)-5,6-dimethylbenzimidazole + H2O <=> alpha-Ribazole + Orthophosphate (R04594, EC 3.1.3.73). Catalysed by alpha-ribazole phosphatase: EAE_13875.
8. Adenosine-GDP-cobinamide + alpha-Ribazole <=> Cobamide coenzyme. Cobamide coenzyme + GMP <=> Adenosine-GDP-cobinamide + alpha-Ribazole (R05223, EC 2.7.8.26). Catalysed by adenosylcobinamide-GDP ribazoletransferase: cobS (EAE_23300).

[Reaction sequence 91 (genes listed for only part of it)]
1. p-Xylene <=> 4-Methylbenzyl alcohol. Reaction R05288. No gene is listed for this step.
2. 4-Methylbenzyl alcohol <=> p-Tolualdehyde. 4-Methylbenzyl alcohol + NAD+ <=> p-Tolualdehyde + NADH + H+ (R05282, EC 1.1.1.90). Catalysed by aryl-alcohol dehydrogenase: EAE_20245.
3. p-Tolualdehyde <=> Toluate. p-Tolualdehyde + NADP+ + H2O <=> Toluate + NADPH + H+ (R05289, EC 1.2.1.28). Catalysed by benzaldehyde dehydrogenase (NAD): EAE_20110.
4. New starting compound: o-Xylene <=> 2-Methylbenzyl alcohol. Reaction R05442. No gene is listed for this step.
5. 2-Methylbenzyl alcohol <=> 2-Methylbenzaldehyde. 2-Methylbenzyl alcohol + NAD+ <=> 2-Methylbenzaldehyde + NADH + H+ (R05348, EC 1.1.1.90). Catalysed by aryl-alcohol dehydrogenase: EAE_20245.
6. 2-Methylbenzaldehyde <=> o-Toluate. 2-Methylbenzaldehyde + NADP+ + H2O <=> o-Toluate + NADPH + H+ (R05663, EC 1.2.1.28). Catalysed by benzaldehyde dehydrogenase (NAD): EAE_20110.
7. New starting compound: m-Xylene <=> 3-Methylbenzyl alcohol. Reaction R05443. No gene is listed for this step.
8. 3-Methylbenzyl alcohol <=> 3-Methylbenzaldehyde. 3-Methylbenzyl alcohol + NAD+ <=> 3-Methylbenzaldehyde + NADH + H+ (R05347, EC 1.1.1.90). Catalysed by aryl-alcohol dehydrogenase: EAE_20245.
9. 3-Methylbenzaldehyde <=> m-Methylbenzoate. 3-Methylbenzaldehyde + NADP+ + H2O <=> m-Methylbenzoate + NADPH + H+ (R05664, EC 1.2.1.28). Catalysed by benzaldehyde dehydrogenase (NAD): EAE_20110.

[Reaction sequence 92 (genes listed for only part of it)]
1. L-Lysine <=> D-Lysine (R00460, EC 5.1.1.10). Catalysed by amino-acid racemase: EAE_02210.
2. D-Lysine <=> 6-Amino-2-oxohexanoate. Reaction R13034. No gene is listed for this step.
3. 6-Amino-2-oxohexanoate <=> Delta1-Piperideine-2-carboxylate. 6-Amino-2-oxohexanoate <=> Delta1-Piperideine-2-carboxylate + H2O (R04175). Non-enzymatic.
4. Delta1-Piperideine-2-carboxylate <=> L-Pipecolate. L-Pipecolate + NADP+ <=> Delta1-Piperideine-2-carboxylate + NADPH + H+ (R02203, EC 1.5.1.21). Catalysed by delta1-piperideine-2-carboxylate reductase: EAE_10410.
5. L-Pipecolate <=> (S)-2,3,4,5-Tetrahydropyridine-2-carboxylate. Reaction R08414. No gene is listed for this step.
6. (S)-2,3,4,5-Tetrahydropyridine-2-carboxylate <=> L-2-Aminoadipate 6-semialdehyde. Reaction R02317. No gene is listed for this step.
7. L-2-Aminoadipate 6-semialdehyde <=> L-2-Aminoadipate. Reaction R13037. No gene is listed for this step.
8. L-2-Aminoadipate <=> 2-Oxoadipate. L-2-Aminoadipate + 2-Oxoglutarate <=> 2-Oxoadipate + L-Glutamate (R01939, EC 2.6.1.39). Catalysed by 2-aminoadipate transaminase: EAE_03445.
9. 2-Oxoadipate <=> (R)-2-Hydroxyglutarate. 2-Oxoadipate + Oxygen <=> (R)-2-Hydroxyglutarate + CO2 (R13011, EC 1.13.11.93). Catalysed by 2-oxoadipate dioxygenase/decarboxylase: EAE_20280.
10. (R)-2-Hydroxyglutarate <=> 2-Oxoglutarate (R13036, EC 1.1.-.-). Catalysed by (R)-2-hydroxyglutarate dehydrogenase: EAE_17090.
11. 2-Oxoglutarate <=> Succinate. Reaction R12216 (EAE_12085), as in step 6 of reaction sequence 31.

[Reaction sequence 93 (genes listed for only part of it)]
1. Oxaloacetate + Propanoyl-CoA <=> 2-Methylcitrate. Reaction R00931. No gene is listed for this step.
2. 2-Methylcitrate <=> 2-Methyl-trans-aconitate. Reaction R11263. No gene is listed for this step.
3. 2-Methyl-trans-aconitate <=> (Z)-But-2-ene-1,2,3-tricarboxylate. Reaction R11264. No gene is listed for this step.
4. (Z)-But-2-ene-1,2,3-tricarboxylate <=> (2S,3R)-3-Hydroxybutane-1,2,3-tricarboxylate. (2S,3R)-3-Hydroxybutane-1,2,3-tricarboxylate <=> (Z)-But-2-ene-1,2,3-tricarboxylate + H2O (R04425, EC 4.2.1.99). Catalysed by aconitate hydratase 2 / 2-methylisocitrate dehydratase: EAE_11410; aconitate hydratase A / 2-methylisocitrate dehydratase: EAE_21330.
5. (2S,3R)-3-Hydroxybutane-1,2,3-tricarboxylate <=> Succinate. (2S,3R)-3-Hydroxybutane-1,2,3-tricarboxylate <=> Pyruvate + Succinate (R00409, EC 4.1.3.30). Catalysed by isocitrate/methylisocitrate lyase: EAE_08260.
6. Succinate <=> Fumarate. Reaction R02164 (sdhA, sdhB, sdhC, sdhD, EAE_09240, EAE_09235, EAE_09230, EAE_09225), as in step 8 of reaction sequence 4.
7. Fumarate <=> (S)-Malate. Reaction R01082 (EAE_17170, EAE_18045, EAE_18205, fumC), as in step 9 of reaction sequence 4.
8. (S)-Malate <=> Oxaloacetate. Reaction R00342 (EAE_04590), as in step 10 of reaction sequence 4. Alternatively: Reaction R00361 (EAE_18245, EAE_24170), as in step 10 of reaction sequence 4.

[Reaction sequence 94 (genes listed for only part of it)]
1. Xanthine <=> Urate. Reaction R02103 or R02107. No gene is listed for this step.
2. Urate <=> 5-Hydroxyisourate. Urate + NADH + H+ + Oxygen <=> 5-Hydroxyisourate + NAD+ + H2O (R09514, EC 1.14.13.113). Catalysed by FAD-dependent urate hydroxylase: EAE_19215.
3. 5-Hydroxyisourate <=> 5-Hydroxy-2-oxo-4-ureido-2,5-dihydro-1H-imidazole-5-carboxylate. 5-Hydroxyisourate + H2O <=> 5-Hydroxy-2-oxo-4-ureido-2,5-dihydro-1H-imidazole-5-carboxylate (R06601, EC 3.5.2.17). Catalysed by 5-hydroxyisourate hydrolase: EAE_19200.
4. 5-Hydroxy-2-oxo-4-ureido-2,5-dihydro-1H-imidazole-5-carboxylate <=> (S)-Allantoin. 5-Hydroxy-2-oxo-4-ureido-2,5-dihydro-1H-imidazole-5-carboxylate <=> (S)-Allantoin + CO2 (R06604, EC 4.1.1.97). Catalysed by 2-oxo-4-hydroxy-4-carboxy-5-ureidoimidazoline decarboxylase: EAE_19205.
5. (S)-Allantoin <=> Allantoate. (S)-Allantoin + H2O <=> Allantoate (R02425, EC 3.5.2.5). Catalysed by allantoinase: EAE_19175.
6. Allantoate <=> Urea. Reaction R02422. No gene is listed for this step.

[Reaction sequence 95 (genes listed for only part of it)]
1. L-Methionine <=> S-Adenosyl-L-methionine. Reaction R00177 (EAE_03090), as in step 1 of reaction sequence 8.
2. S-Adenosyl-L-methionine <=> S-Adenosyl-L-homocysteine. Reaction R10404. No gene is listed for this step.
3. S-Adenosyl-L-homocysteine <=> S-Ribosyl-L-homocysteine. S-Adenosyl-L-homocysteine + H2O <=> S-Ribosyl-L-homocysteine + Adenine (R00194, EC 3.2.2.9). Catalysed by adenosylhomocysteine nucleosidase: EAE_11595.
4. S-Ribosyl-L-homocysteine <=> L-Homocysteine. S-Ribosyl-L-homocysteine <=> (S)-4,5-Dihydroxypentane-2,3-dione + L-Homocysteine (R01291, EC 4.4.1.21). Catalysed by S-ribosylhomocysteine lyase: EAE_01475.
5. L-Homocysteine <=> L-Cystathionine. Reaction R10305. No gene is listed for this step.
6. L-Cystathionine <=> L-Cysteine. L-Cystathionine + H2O <=> L-Cysteine + Ammonia + 2-Oxobutanoate (R01001, EC 4.4.1.1). Catalysed by cystathionine gamma-lyase: EAE_18840.

[Reaction sequence 96 (genes listed for only part of it)]
1. AMP <=> IMP. Reaction R00181. No gene is listed for this step.
2. IMP <=> Inosine. IMP + H2O <=> Inosine + Orthophosphate (R01126, EC 3.1.3.5, 3.1.3.-). Catalysed by 5'-nucleotidase: EAE_13975; 5'/3'-nucleotidase: surE (EAE_01860), EAE_18920; 5'-nucleotidase / UDP-sugar diphosphatase: ushA (EAE_13035); GMP/IMP 5'-nucleotidase: EAE_05220.
3. From the substrate of step 1: AMP <=> Adenosine. AMP + H2O <=> Adenosine + Orthophosphate (R00183, EC 3.1.3.5). Catalysed by 5'-nucleotidase: EAE_13975; 5'/3'-nucleotidase: surE, EAE_18920; 5'-nucleotidase / UDP-sugar diphosphatase: ushA.
4. Adenosine <=> Inosine. Adenosine + H2O <=> Inosine + Ammonia (R01560, EC 3.5.4.4). Catalysed by adenosine deaminase: EAE_17980; purine-nucleoside/S-methyl-5'-thioadenosine phosphorylase / adenosine deaminase: EAE_01030, EAE_17215.
5. Inosine <=> Hypoxanthine. Inosine + Orthophosphate <=> Hypoxanthine + alpha-D-Ribose 1-phosphate (R01863, EC 2.4.2.1). Catalysed by purine-nucleoside phosphorylase: EAE_10595; purine-nucleoside/S-methyl-5'-thioadenosine phosphorylase / adenosine deaminase: EAE_01030, EAE_17215; purine/pyrimidine-nucleoside phosphorylase: EAE_12410.
6. Hypoxanthine <=> Xanthine. Reaction R01768 or R01769. No gene is listed for this step.
7. Xanthine <=> Urate. Reaction R02103 or R02107. No gene is listed for this step.

[Reaction sequence 97 (genes listed for only part of it)]
1. L-Glutamate <=> 4-Aminobutanoate. Reaction R00261. No gene is listed for this step.
2. 4-Aminobutanoate <=> Succinate semialdehyde. 4-Aminobutanoate + 2-Oxoglutarate <=> Succinate semialdehyde + L-Glutamate (R01648, EC 2.6.1.19). Catalysed by 4-aminobutyrate aminotransferase: EAE_15910; 4-aminobutyrate aminotransferase / (S)-3-amino-2-methylpropionate transaminase / 5-aminovalerate transaminase: EAE_12070.
3. Succinate semialdehyde <=> Succinate. Succinate semialdehyde + NAD+ + H2O <=> Succinate + NADH + H+ (R00713, EC 1.2.1.16, 1.2.1.24). Catalysed by succinate-semialdehyde dehydrogenase / glutarate-semialdehyde dehydrogenase: EAE_10240, gabD, EAE_15880; succinate-semialdehyde dehydrogenase: EAE_18620. Alternatively: Succinate semialdehyde + NADP+ + H2O <=> Succinate + NADPH + H+ (R00714, EC 1.2.1.16, 1.2.1.79). Catalysed by succinate-semialdehyde dehydrogenase / glutarate-semialdehyde dehydrogenase: EAE_10240, gabD, EAE_15880; succinate-semialdehyde dehydrogenase: EAE_18620.

[Reaction sequence 98 (genes listed for only part of it)]
1. Tetrahydrofolate <=> 5,10-Methylenetetrahydrofolate. 5,10-Methylenetetrahydrofolate + Glycine + H2O <=> Tetrahydrofolate + L-Serine (R00945, EC 2.1.2.1). Catalysed by glycine hydroxymethyltransferase: glyA (EAE_00830).
2. 5,10-Methylenetetrahydrofolate <=> 5,10-Methenyltetrahydrofolate. 5,10-Methylenetetrahydrofolate + NADP+ <=> 5,10-Methenyltetrahydrofolate + NADPH (R01220, EC 1.5.1.5). Catalysed by methylenetetrahydrofolate dehydrogenase (NADP+) / methenyltetrahydrofolate cyclohydrolase: EAE_13145.
3. 5,10-Methenyltetrahydrofolate <=> 10-Formyltetrahydrofolate. 5,10-Methenyltetrahydrofolate + H2O <=> 10-Formyltetrahydrofolate + H+ (R01655, EC 3.5.4.9). Catalysed by methylenetetrahydrofolate dehydrogenase (NADP+) / methenyltetrahydrofolate cyclohydrolase: EAE_13145.
4. 10-Formyltetrahydrofolate <=> Tetrahydrofolate. Reaction R00943. No gene is listed for this step.

[Reaction sequence 99 (genes listed for only part of it)]
1. Pyruvate <=> (R)-2-Methylmalate. Reaction R07399. No gene is listed for this step.
2. (R)-2-Methylmalate <=> 2-Methylmaleate. (R)-2-Methylmalate <=> 2-Methylmaleate + H2O (R03896, EC 4.2.1.35). Catalysed by 3-isopropylmalate/(R)-2-methylmalate dehydratase large subunit: EAE_11175; 3-isopropylmalate/(R)-2-methylmalate dehydratase small subunit: leuD.
3. 2-Methylmaleate <=> D-erythro-3-Methylmalate. 2-Methylmaleate + H2O <=> D-erythro-3-Methylmalate (R03898, EC 4.2.1.35). Catalysed by 3-isopropylmalate/(R)-2-methylmalate dehydratase large subunit: EAE_11175; 3-isopropylmalate/(R)-2-methylmalate dehydratase small subunit: leuD.
4. D-erythro-3-Methylmalate <=> 2-Oxobutanoate. 2-Oxobutanoate + CO2 + NADH + H+ <=> D-erythro-3-Methylmalate + NAD+ (R00994, EC 1.1.1.85). Catalysed by 3-isopropylmalate dehydrogenase: EAE_11180.

[Reaction sequence 100 (genes listed for only part of it)]
1. GMP <=> Guanosine. GMP + H2O <=> Guanosine + Orthophosphate (R01227, EC 3.1.3.5, 3.1.3.-). Catalysed by 5'-nucleotidase: EAE_13975; 5'/3'-nucleotidase: surE, EAE_18920; 5'-nucleotidase / UDP-sugar diphosphatase: ushA; GMP/IMP 5'-nucleotidase: EAE_05220.
2. Guanosine <=> Guanine. Guanosine + Orthophosphate <=> Guanine + alpha-D-Ribose 1-phosphate (R02147, EC 2.4.2.1). Catalysed by purine-nucleoside phosphorylase: EAE_10595; purine-nucleoside/S-methyl-5'-thioadenosine phosphorylase / adenosine deaminase: EAE_01030, EAE_17215; purine/pyrimidine-nucleoside phosphorylase: EAE_12410.
3. Guanine <=> Xanthine. Guanine + H2O <=> Xanthine + Ammonia (R01676, EC 3.5.4.3). Catalysed by guanine deaminase: EAE_00240, EAE_19195.
4. Xanthine <=> Urate. Reaction R02103 or R02107. No gene is listed for this step.

[Reaction sequence 101 (genes listed for only part of it)]
1. Toluene <=> Benzyl alcohol. Reaction R02550. No gene is listed for this step.
2. Benzyl alcohol <=> Benzaldehyde. Benzyl alcohol + NAD+ <=> Benzaldehyde + NADH + H+ (R01763, EC 1.1.1.90). Catalysed by aryl-alcohol dehydrogenase: EAE_20245.
3. Benzaldehyde <=> Benzoate. Benzaldehyde + NAD+ + H2O <=> Benzoate + NADH + H+ (R01419, EC 1.2.1.28). Catalysed by benzaldehyde dehydrogenase (NAD): EAE_20110.

[Reaction sequence 102 (genes listed for only part of it)]
1. Sedoheptulose 7-phosphate <=> D-glycero-alpha-D-manno-Heptose 7-phosphate (R09769, EC 5.3.1.28). Catalysed by D-sedoheptulose 7-phosphate isomerase: gmhA.
2. D-glycero-alpha-D-manno-Heptose 7-phosphate <=> D-glycero-alpha-D-manno-Heptose 1,7-bisphosphate. Reaction R09770. No gene is listed for this step.
3. D-glycero-alpha-D-manno-Heptose 1,7-bisphosphate <=> D-glycero-alpha-D-manno-Heptose 1-phosphate. D-glycero-alpha-D-manno-Heptose 1,7-bisphosphate + H2O <=> D-glycero-alpha-D-manno-Heptose 1-phosphate + Orthophosphate (R09771, EC 3.1.3.83). Catalysed by D-glycero-D-manno-heptose 1,7-bisphosphate phosphatase: EAE_11800.
4. D-glycero-alpha-D-manno-Heptose 1-phosphate <=> GDP-D-glycero-alpha-D-manno-heptose. Reaction R09772. No gene is listed for this step.

[Further reactions]
- 3-Hydroxypropionyl-CoA <=> Propenoyl-CoA. 3-Hydroxypropionyl-CoA <=> Propenoyl-CoA + H2O (R03045, EC 4.2.1.17). Catalysed by enoyl-CoA hydratase: EAE_20490; 3-hydroxyacyl-CoA dehydrogenase / enoyl-CoA hydratase / 3-hydroxybutyryl-CoA epimerase: fadJ; 3-hydroxyacyl-CoA dehydrogenase / enoyl-CoA hydratase / 3-hydroxybutyryl-CoA epimerase / enoyl-CoA isomerase: fadB.
- Propenoyl-CoA <=> Propanoyl-CoA. Propanoyl-CoA + NADP+ <=> Propenoyl-CoA + NADPH + H+ (R00919, EC 1.3.1.-). Catalysed by acrylyl-CoA reductase (NADPH): EAE_04675.
- 2-Hydroxymuconate <=> gamma-Oxalocrotonate (R03966, EC 5.3.2.6). Catalysed by 4-oxalocrotonate tautomerase: EAE_19980.
- Acetaldehyde <=> Acetyl-CoA. Acetaldehyde + CoA + NAD+ <=> Acetyl-CoA + NADH + H+ (R00228, EC 1.2.1.10). Catalysed by acetaldehyde dehydrogenase (acetylating): EAE_10085; acetaldehyde dehydrogenase / alcohol dehydrogenase: EAE_16895.
- 2-Hydroxy-5-methyl-cis,cis-muconate <=> 2-Oxo-5-methyl-cis-muconate (R05389, EC 5.3.2.6). Catalysed by 4-oxalocrotonate tautomerase: EAE_19980.
- 3-Oxo-OPC8-CoA <=> OPC6-CoA. OPC6-CoA + Acetyl-CoA <=> CoA + 3-Oxo-OPC8-CoA (R07891, EC 2.3.1.16). Catalysed by acetyl-CoA acyltransferase: fadA, fadI.
- 3-Oxo-OPC6-CoA <=> OPC4-CoA. OPC4-CoA + Acetyl-CoA <=> CoA + 3-Oxo-OPC6-CoA (R07895, EC 2.3.1.16). Catalysed by acetyl-CoA acyltransferase: fadA, fadI.
- 3-Oxo-OPC4-CoA <=> (+)-7-Isojasmonic acid CoA. (+)-7-Isojasmonic acid CoA + Acetyl-CoA <=> CoA + 3-Oxo-OPC4-CoA (R07899, EC 2.3.1.16). Catalysed by acetyl-CoA acyltransferase: fadA, fadI.
- 2-Oxoglutarate <=> L-Glutamate. L-Glutamate + NADP+ + H2O <=> 2-Oxoglutarate + Ammonia + NADPH + H+ (R00248, EC 1.4.1.13, 1.4.1.3, 1.4.1.4). Catalysed by glutamate dehydrogenase (NAD(P)+): EAE_20410; glutamate dehydrogenase (NADP+): EAE_21655; glutamate synthase (NADPH) large chain: gltB (EAE_04490); glutamate synthase (NADPH) small chain: gltD (EAE_04495).
- trans-Anhydromevalonate 5-phosphate <=> Isopentenyl phosphate. trans-Anhydromevalonate 5-phosphate <=> Isopentenyl phosphate + CO2 (R12895, EC 4.1.1.126). Catalysed by flavin prenyltransferase: EAE_01825, EAE_24555.
- Hydroxypyruvate <=> D-Glycerate. D-Glycerate + NAD+ <=> Hydroxypyruvate + NADH + H+ (R01388, EC 1.1.1.81). Catalysed by glyoxylate/hydroxypyruvate/2-ketogluconate reductase: EAE_06060; glyoxylate/hydroxypyruvate reductase: ghrA (EAE_16195).
- D-Glycerate <=> 2-Phospho-D-glycerate. D-Glycerate + ATP <=> 2-Phospho-D-glycerate + ADP (R08572, EC 2.7.1.165). Catalysed by glycerate 2-kinase: EAE_01980, EAE_04090.
- 2-Phosphoglycolate <=> Glycolate. 2-Phosphoglycolate + H2O <=> Glycolate + Orthophosphate (R01334, EC 3.1.3.18). Catalysed by phosphoglycolate phosphatase: EAE_05140.
- Glyoxylate + L-Glutamate <=> 2-Oxoglutarate + Glycine. Glycine + 2-Oxoglutarate <=> Glyoxylate + L-Glutamate (R00372, EC 2.6.1.-). Catalysed by 2-aminoadipate transaminase: EAE_03445.
- Glyoxylate <=> Glycine. L-Alanine + Glyoxylate <=> Pyruvate + Glycine (R00369, EC 2.6.1.-). Catalysed by 2-aminoadipate transaminase: EAE_03445.
- Hydroxypyruvate <=> D-Glycerate. D-Glycerate + NADP+ <=> Hydroxypyruvate + NADPH + H+ (R01392, EC 1.1.1.79, 1.1.1.81). Catalysed by glyoxylate/hydroxypyruvate/2-ketogluconate reductase: EAE_06060; glyoxylate/hydroxypyruvate reductase: ghrA.
- Uridine <=> alpha-D-Ribose 1-phosphate. Uridine + Orthophosphate <=> Uracil + alpha-D-Ribose 1-phosphate (R01876, EC 2.4.2.2, 2.4.2.3). Catalysed by uridine phosphorylase: EAE_07985; purine/pyrimidine-nucleoside phosphorylase: EAE_12410.
- D-Xylulose <=> D-Xylulose 5-phosphate. ATP + D-Xylulose <=> ADP + D-Xylulose 5-phosphate (R01639, EC 2.7.1.17). Catalysed by xylulokinase: EAE_06115, EAE_23635.
- trans-Cinnamate <=> cis-3-(3-Carboxyethenyl)-3,5-cyclohexadiene-1,2-diol. trans-Cinnamate + Oxygen + NADH + H+ <=> cis-3-(3-Carboxyethenyl)-3,5-cyclohexadiene-1,2-diol + NAD+ (R06783, EC 1.14.12.19). Catalysed by 3-phenylpropionate/trans-cinnamate dioxygenase ferredoxin reductase component: EAE_03025.
- 3,4-Dihydroxy-L-phenylalanine <=> 4,5-seco-Dopa. 3,4-Dihydroxy-L-phenylalanine + Oxygen <=> 4,5-seco-Dopa (R08836, EC 1.13.11.-). Catalysed by 4,5-DOPA dioxygenase extradiol: EAE_03610.
- Coproporphyrin III <=> Fe-coproporphyrin III. Fe-coproporphyrin III + 2 H+ <=> Coproporphyrin III + Fe2+ (R11329, EC 4.99.1.9). Catalysed by protoporphyrin/coproporphyrin ferrochelatase: hemH.

This pathway is Metabolic pathways - Klebsiella aerogenes KCTC 2190.
KEGG pathway eae01100
